One subsystem of The Consensus Genome-Scale Metabolic Model of Yeast (hongzhonglu/digital_cell_course), a genome-scale metabolic model of Saccharomyces cerevisiae S288C: 5 reactions and 2 genes.

reaction | equation | compartment | EC | gene rule | PMID
UTP-glucose-1-phosphate uridylyltransferase | D-glucose 1-phosphate + H+ + UTP <=> diphosphate + UDP-D-glucose | cytoplasm | 2.7.7.9 | YHL012W or UGP1 [YKL035W] | 7588797
ATP:D-tagatose 6-phosphotransferase | ATP + D-tagatose => ADP + H+ + D-tagatofuranose 6-phosphate | cytoplasm | 2.7.1.101 | - | -
D-tagatose 6-phosphate 4-epimerase | D-tagatofuranose 6-phosphate <=> D-fructose 6-phosphate | cytoplasm | - | - | -
a-galactosidase (stachyose) | H2O + stachyose => D-galactose + raffinose | cytoplasm | 3.2.1.22 | - | -
stachyose synthase | sucrose + stachyose => 2 raffinose | cytoplasm | 2.4.1.- | - | -

Genes: YHL012W, UGP1

Subsystem: Galactose metabolism